beta-Alanine metabolism in Mycobacterium tuberculosis (strain CCDC5079)
Subsystem of Path2Models BMID000000142638, a genome-scale metabolic model of Mycobacterium tuberculosis (strain CCDC5079). It holds 8 reactions and 27 genes.
The model assigns no subsystems; reactions are grouped by the KEGG pathway of their KEGG reaction, so a group may be only a fragment of its pathway. Arrows are two-way because the pipeline did not curate directions.

reaction | equation | compartment | EC | gene rule | PMID
MNXR4895_i: S-adenosylmethioninamine:spermidine 3-aminopropyltransferase | H(+) + 5'-S-methyl-5'-thioadenosine + spermine(4+) ⇌ spermidine(3+) + S-adenosylmethioninaminium | intracellular | 2.5.1.16, 2.5.1.22 | CCDC5079_2399 | -
MNXR4458_i: 3-Hydroxypropionyl-CoA hydro-lyase | H2O + acryloyl-CoA(4-) ⇌ 3-hydroxypropanoyl-CoA(4-) | intracellular | 4.2.1.116, 4.2.1.17 | CCDC5079_0207 or CCDC5079_0428 or CCDC5079_0589 or CCDC5079_0625 or CCDC5079_0627 or CCDC5079_0795 or CCDC5079_0836 or CCDC5079_0896 or CCDC5079_0988 or CCDC5079_0989 or CCDC5079_1054 or CCDC5079_1055 or CCDC5079_1368 or CCDC5079_1789 or CCDC5079_2292 or CCDC5079_2462 or CCDC5079_2592 or CCDC5079_2796 or CCDC5079_3121 or CCDC5079_3257 or CCDC5079_3291 or CCDC5079_3502 | -
MNXR4088_i: (R)-Pantoate:beta-alanine ligase (AMP-forming) | H(+) + diphosphate(3-) + AMP + (R)-pantothenate ⇌ beta-alanine zwitterion + ATP + (R)-pantoate | intracellular | 6.3.2.1 | CCDC5079_3341 | -
MNXR32735_i: beta-alanine:2-oxoglutarate aminotransferase | 3-oxopropanoate + L-glutamate ⇌ beta-alanine zwitterion + 2-oxoglutarate | intracellular | 2.6.1.19, 2.6.1.55 | CCDC5079_2388 | -
MNXR855_i: L-aspartate 1-carboxy-lyase (beta-alanine-forming) | H(+) + L-aspartate(1-) ⇌ CO(2) + beta-alanine zwitterion | intracellular | 4.1.1.11, 4.1.1.15 | CCDC5079_3178 | -
MNXR738_i: L-Alanine:3-oxopropanoate aminotransferase | 3-oxopropanoate + L-alanine zwitterion ⇌ beta-alanine zwitterion + pyruvate | intracellular | 2.6.1.18 | CCDC5079_2388 | -
MNXR3607_i: 3-Oxopropanoate:NAD+ oxidoreductase (decarboxylating, CoA-acetylating) | CoA + 3-oxopropanoate + NAD(+) ⇌ NADH(2-) + CO(2) + acetyl-CoA(4-) | intracellular | 1.2.1.-, 1.2.1.18, 1.2.1.27 | CCDC5079_0696 | -
MNXR5704_i: 3-Oxopropanoate:NADP+ oxidoreductase (decarboxylating, CoA-acetylating) | CO(2) + acetyl-CoA(4-) + NADPH ⇌ CoA + 3-oxopropanoate + NADP(+) | intracellular | 1.2.1.-, 1.2.1.18 | CCDC5079_0696 | -

Genes: CCDC5079_2399, CCDC5079_0207, CCDC5079_0428, CCDC5079_0589, CCDC5079_0625, CCDC5079_0627, CCDC5079_0795, CCDC5079_0836, CCDC5079_0896, CCDC5079_0988, CCDC5079_0989, CCDC5079_1054, CCDC5079_1055, CCDC5079_1368, CCDC5079_1789, CCDC5079_2292, CCDC5079_2462, CCDC5079_2592, CCDC5079_2796, CCDC5079_3121, CCDC5079_3257, CCDC5079_3291, CCDC5079_3502, CCDC5079_0696, CCDC5079_2388, CCDC5079_3341, CCDC5079_3178